Cardiolipin Biosynthesis CL(14:0/14:0/16:0/18:0) (SMP0007298, PW008156)

Organism: Saccharomyces cerevisiae
Category: Metabolic

Description:
The biosynthesis of cardiolipin (CL) begins in the endoplasmic reticulum. Glycerone phosphate interacts with an NADPH resulting in the release of NADP and glycerol 3-phosphate. Glycerol 3-phosphate reacts with glycerol-3-phosphate O-acyltransferase resulting in the release of 1-acyl-sn-glycerol 3-phosphate (lysophosphatidic acid or LysoPA). The resulting compound reacts with an acyl-CoA via lysophosphatidate acyltransferase, resulting in the release of a phosphatidic acid (PA or 1,2-diacyl-sn-glycerol 3-phosphate). Phosphatidic acid is transported to the mitochondrial outer membrane. Once in, it gets transported into the mitochondrial inner membrane. The phosphatidic acid reacts with cytidine triphosphate through a phosphatidate cytidyltransferase resulting in the release of a CDP-diacylglycerol (CDP-DG). The resulting compound reacts with a glycerol 3-phosphate through a CDP-diacylglycerol-glycerol-3-phosphate 3-phosphatidyltransferase resulting in the release of cytidine monophosphate and phosphatidylglycerophosphate (PGP). PGP reacts with phosphatidylglycerophosphatase GEP4 resulting in the release of phosphatidylglycerol (PG). PG reacts with a CDP-DG through a cardiolipin synthase resulting in the release of CL and cytidine monophosphate. Cardiolipin remodelling begins with the removal of an acyl chain to form 1-monolysocardiolipin (1-MLCL) via the lipase Cld1p. This is followed by the enzyme Taz1p transferring an acyl chain from a phospholipid (e.g. phosphatidylcholine) to reform cardiolipin.

Reactions and transport:
1. Hydrogen Ion + Glycerone phosphate + NADPH => NADP + Glycerol 3-phosphate
2. (2E)-Hexadecenoyl-CoA + Glycerol 3-phosphate => Coenzyme A + 1-palmitoylglycerol 3-phosphate; enzyme: Glycerol-3-phosphate O-acyltransferase (GPT2, SCT1)
3. Palmityl-CoA + 1-palmitoylglycerol 3-phosphate => Coenzyme A + PA(14:0/14:0); enzyme: oleoyl-CoA: lysophosphatidate acyltransferase (LOA1, ALE1, TGL4, SLC1, TGL5)
4. Transport: PA(14:0/14:0) [Mitochondrial Outer Membrane] => PA(14:0/14:0) [Inner Membrane]; transporter: Ups1/Mdm35p heterodimer (UPS1, MDM35)
5. Transport: PA(14:0/14:0) [Endoplasmic Reticulum] => PA(14:0/14:0) [Mitochondrial Outer Membrane]; transporter: ERMES COMPLEX (MMM1, MDM12, MDM10, MDM34)
6. PA(14:0/14:0) + Cytidine triphosphate + Hydrogen Ion => CDP-DG(14:0/14:0) + Pyrophosphate; enzyme: Phosphatidate cytidylyltransferase (CDS1, TAM41); EC 2.7.7.41
7. CDP-DG(14:0/14:0) + Glycerol 3-phosphate => Cytidine monophosphate + Hydrogen Ion + PGP(14:0/14:0); enzyme: CDP-diacylglycerol--glycerol-3-phosphate 3-phosphatidyltransferase (PGS1); EC 2.7.8.5
8. Water + PGP(14:0/14:0) => PG(14:0/14:0) + Phosphate; enzyme: Phosphatidylglycerophosphatase GEP4, mitochondrial (GEP4); EC 3.1.3.27
9. CDP-DG(16:0/18:0) + PG(14:0/14:0) => Cytidine monophosphate + Hydrogen Ion + CL(14:0/14:0/16:0/18:0); enzyme: Cardiolipin synthase (CMP-forming) (CRD1); EC 2.7.8.41
10. CL(14:0/14:0/16:0/18:0) => CL(14:0/14:0/16:0/18:0) (the change is not specified)
11. CL(14:0/14:0/16:0/18:0) => 1-MLCL(0:0/14:0/16:0/18:0); enzyme: lipase Cldp1 (CENPK1137D_3078)
12. 1-MLCL(0:0/14:0/16:0/18:0) => 2-MLCL(14:0/16:0/18:0/0:0)
13. 2-MLCL(14:0/16:0/18:0/0:0) => 2-MLCL(14:0/16:0/18:0/0:0) (the change is not specified)
14. 2-MLCL(14:0/16:0/18:0/0:0) => CL(14:0/14:0/16:0/18:0); enzyme: transacylase Taz1p (CENPK1137D_1833)

Proteins:
Glycerol-3-phosphate O-acyltransferase 2 (GPT2, P36148); Glycerol-3-phosphate O-acyltransferase 1 (SCT1, P32784); acyl-CoA:lyso-phospholipid acyltransferase (ALE1, Q08548); Probable 1-acyl-sn-glycerol-3-phosphate acyltransferase (SLC1, P33333); Lipase 4 (TGL4, P36165); Lysophosphatidic acid:oleoyl-CoA acyltransferase 1 (LOA1, Q06508); Lipase 5 (TGL5, Q12043); CDP-diacylglycerol--glycerol-3-phosphate 3-phosphatidyltransferase (PGS1, P25578); Phosphatidate cytidylyltransferase, mitochondrial (TAM41, P53230); Phosphatidylglycerophosphatase GEP4, mitochondrial (GEP4, P38812); Protein UPS1, mitochondrial (UPS1, Q05776); Mitochondrial distribution and morphology protein 34 (MDM34, P53083); Phosphatidate cytidylyltransferase (CDS1, P38221); Mitochondrial distribution and morphology protein 35 (MDM35, O60200); Maintenance of mitochondrial morphology protein 1 (MMM1, P41800); Mitochondrial distribution and morphology protein 10 (MDM10, P18409); Mitochondrial distribution and morphology protein 12 (MDM12, Q92328); Cardiolipin synthase (CMP-forming) (CRD1, Q07560); lipase Cldp1 (CENPK1137D_3078, N1P9W4); transacylase Taz1p (CENPK1137D_1833, N1NWI7)

Metabolites:
(2E)-Hexadecenoyl-CoA; 1-MLCL(0:0/14:0/16:0/18:0); 1-palmitoylglycerol 3-phosphate; 2-MLCL(14:0/16:0/18:0/0:0); CDP-DG(14:0/14:0); CDP-DG(16:0/18:0); CL(14:0/14:0/16:0/18:0); Coenzyme A; Cytidine monophosphate; Cytidine triphosphate; Glycerol 3-phosphate; Glycerone phosphate; Hydrogen Ion; NADP; NADPH; PA(14:0/14:0); PG(14:0/14:0); PGP(14:0/14:0); Palmityl-CoA; Phosphate; Pyrophosphate; Water